2-Oxocarboxylic acid metabolism - Agrobacterium pusense IRBG74
KEGG pathway rir01210
Organism: Agrobacterium pusense IRBG74 (Prokaryotes > Bacteria > Alphaproteobacteria > Agrobacterium)
Genes are placed on KEGG's reference pathway by orthology. The organism may not use every step.
Only part of this genome's gene assignments is listed here.
Class: Pathway map

## Valine/isoleucine biosynthesis, pyruvate => valine / 2-oxobutanoate => isoleucine (module M00019, complete in this genome)
Step 1: Pyruvate => (S)-2-Acetolactate. (S)-2-Acetolactate + CO2 <=> 2 Pyruvate (R00226, EC 2.2.1.6). Catalysed by acetolactate synthase I/II/III large subunit: ilvI (BN877_I2112), BN877_I2200, ilvB (BN877_p0585); acetolactate synthase I/III small subunit: ilvH (BN877_I2111).
Step 2: (S)-2-Acetolactate <=> 3-Hydroxy-3-methyl-2-oxobutanoic acid (R05071, EC 1.1.1.86). Catalysed by ketol-acid reductoisomerase: ilvC (BN877_I2096).
Step 3: 3-Hydroxy-3-methyl-2-oxobutanoic acid => (R)-2,3-Dihydroxy-3-methylbutanoate. (R)-2,3-Dihydroxy-3-methylbutanoate + NADP+ <=> 3-Hydroxy-3-methyl-2-oxobutanoic acid + NADPH + H+ (R04440, EC 1.1.1.86). Catalysed by ketol-acid reductoisomerase: ilvC.
  Alternative to steps 2-3: (S)-2-Acetolactate => (R)-2,3-Dihydroxy-3-methylbutanoate. (R)-2,3-Dihydroxy-3-methylbutanoate + NADP+ <=> (S)-2-Acetolactate + NADPH + H+ (R04439, EC 1.1.1.86). Catalysed by ketol-acid reductoisomerase: ilvC.
Step 4: (R)-2,3-Dihydroxy-3-methylbutanoate => 3-Methyl-2-oxobutanoic acid. (R)-2,3-Dihydroxy-3-methylbutanoate <=> 3-Methyl-2-oxobutanoic acid + H2O (R04441, EC 4.2.1.9). Catalysed by dihydroxy-acid dehydratase: ilvD1 (BN877_I2016).
Step 5: 3-Methyl-2-oxobutanoic acid <=> L-Valine. L-Valine + 2-Oxoglutarate <=> 3-Methyl-2-oxobutanoic acid + L-Glutamate (R01214, EC 2.6.1.42). Catalysed by branched-chain amino acid aminotransferase: BN877_I0856.
Step 6: New starting compound: 2-Oxobutanoate => (S)-2-Aceto-2-hydroxybutanoate. Pyruvate + 2-Oxobutanoate <=> (S)-2-Aceto-2-hydroxybutanoate + CO2 (R08648, EC 2.2.1.6). Catalysed by acetolactate synthase I/II/III large subunit: ilvI, BN877_I2200, ilvB; acetolactate synthase I/III small subunit: ilvH.
Step 7: (S)-2-Aceto-2-hydroxybutanoate <=> (R)-3-Hydroxy-3-methyl-2-oxopentanoate (R05069, EC 1.1.1.86). Catalysed by ketol-acid reductoisomerase: ilvC.
Step 8: (R)-3-Hydroxy-3-methyl-2-oxopentanoate => (R)-2,3-Dihydroxy-3-methylpentanoate. (R)-2,3-Dihydroxy-3-methylpentanoate + NADP+ <=> (R)-3-Hydroxy-3-methyl-2-oxopentanoate + NADPH + H+ (R05068, EC 1.1.1.86). Catalysed by ketol-acid reductoisomerase: ilvC.
Step 9: (R)-2,3-Dihydroxy-3-methylpentanoate => (S)-3-Methyl-2-oxopentanoic acid. (R)-2,3-Dihydroxy-3-methylpentanoate <=> (S)-3-Methyl-2-oxopentanoic acid + H2O (R05070, EC 4.2.1.9). Catalysed by dihydroxy-acid dehydratase: ilvD1.
Step 10: (S)-3-Methyl-2-oxopentanoic acid <=> L-Isoleucine. L-Isoleucine + 2-Oxoglutarate <=> (S)-3-Methyl-2-oxopentanoic acid + L-Glutamate (R02199, EC 2.6.1.42). Catalysed by branched-chain amino acid aminotransferase: BN877_I0856.

## Citrate cycle, first carbon oxidation, oxaloacetate => 2-oxoglutarate (module M00010, complete in this genome)
Step 1: Oxaloacetate + Acetyl-CoA => Citrate. Citrate + CoA <=> Acetyl-CoA + H2O + Oxaloacetate (R00351, EC 2.3.3.1). Catalysed by citrate synthase: gltA (BN877_I1373).
Step 2: Citrate => Isocitrate. Citrate <=> cis-Aconitate + H2O (R01325, EC 4.2.1.3). Catalysed by aconitate hydratase: acnA (BN877_I2771); aconitate hydratase 2 / 2-methylisocitrate dehydratase: BN877_II0046. Then: Isocitrate <=> cis-Aconitate + H2O (R01900, EC 4.2.1.3). Catalysed by aconitate hydratase: acnA; aconitate hydratase 2 / 2-methylisocitrate dehydratase: BN877_II0046. Alternatively: Citrate <=> Isocitrate (R01324, EC 4.2.1.3). Catalysed by aconitate hydratase: acnA; aconitate hydratase 2 / 2-methylisocitrate dehydratase: BN877_II0046.
Step 3: Isocitrate => 2-Oxoglutarate. Isocitrate + NADP+ <=> Oxalosuccinate + NADPH + H+ (R01899, EC 1.1.1.42). Catalysed by isocitrate dehydrogenase: icd (BN877_I1979). Then: Oxalosuccinate <=> 2-Oxoglutarate + CO2 (R00268, EC 1.1.1.42). Catalysed by isocitrate dehydrogenase: icd. Alternatively: Isocitrate + NADP+ <=> 2-Oxoglutarate + CO2 + NADPH + H+ (R00267, EC 1.1.1.42). Catalysed by isocitrate dehydrogenase: icd.

## Ornithine biosynthesis, glutamate => ornithine (module M00028, complete in this genome)
Step 1: L-Glutamate => N-Acetyl-L-glutamate. Acetyl-CoA + L-Glutamate <=> CoA + N-Acetyl-L-glutamate (R00259, EC 2.3.1.1). Catalysed by glutamate N-acetyltransferase / amino-acid N-acetyltransferase: argJ (BN877_II0534).
Step 2: N-Acetyl-L-glutamate => N-Acetyl-L-glutamate 5-phosphate. ATP + N-Acetyl-L-glutamate <=> ADP + N-Acetyl-L-glutamate 5-phosphate (R02649, EC 2.7.2.8). Catalysed by acetylglutamate kinase: argB (BN877_I0381).
Step 3: N-Acetyl-L-glutamate 5-phosphate => N-Acetyl-L-glutamate 5-semialdehyde. N-Acetyl-L-glutamate 5-semialdehyde + Orthophosphate + NADP+ <=> N-Acetyl-L-glutamate 5-phosphate + NADPH + H+ (R03443, EC 1.2.1.38). Catalysed by N-acetyl-gamma-glutamyl-phosphate reductase: argC (BN877_I1228).
Step 4: N-Acetyl-L-glutamate 5-semialdehyde => N-Acetylornithine. N-Acetylornithine + 2-Oxoglutarate <=> N-Acetyl-L-glutamate 5-semialdehyde + L-Glutamate (R02283, EC 2.6.1.11). Catalysed by acetylornithine/N-succinyldiaminopimelate aminotransferase: argD (BN877_I0432).
Step 5: N-Acetylornithine => L-Ornithine. N-Acetylornithine + H2O <=> Acetate + L-Ornithine (R00669, EC 3.5.1.16). Catalysed by acetylornithine deacetylase: BN877_II1414. Alternatively: N-Acetylornithine + L-Glutamate <=> L-Ornithine + N-Acetyl-L-glutamate (R02282, EC 2.3.1.35). Catalysed by glutamate N-acetyltransferase / amino-acid N-acetyltransferase: argJ.

## Leucine biosynthesis, 2-oxoisovalerate => 2-oxoisocaproate (module M00432, complete in this genome)
Step 1: 3-Methyl-2-oxobutanoic acid + Acetyl-CoA => alpha-Isopropylmalate. alpha-Isopropylmalate + CoA <=> Acetyl-CoA + 3-Methyl-2-oxobutanoic acid + H2O (R01213, EC 2.3.3.13). Catalysed by 2-isopropylmalate synthase: leuA (BN877_I2345), BN877_II0808.
Step 2: alpha-Isopropylmalate => (2R,3S)-3-Isopropylmalate. alpha-Isopropylmalate <=> 2-Isopropylmaleate + H2O (R03968, EC 4.2.1.33). Catalysed by 3-isopropylmalate/(R)-2-methylmalate dehydratase large subunit: leuC (BN877_I2795); 3-isopropylmalate/(R)-2-methylmalate dehydratase small subunit: leuD (BN877_I2878). Then: (2R,3S)-3-Isopropylmalate <=> 2-Isopropylmaleate + H2O (R04001, EC 4.2.1.33). Catalysed by 3-isopropylmalate/(R)-2-methylmalate dehydratase large subunit: leuC; 3-isopropylmalate/(R)-2-methylmalate dehydratase small subunit: leuD.
Step 3: (2R,3S)-3-Isopropylmalate => 4-Methyl-2-oxopentanoate. (2R,3S)-3-Isopropylmalate + NAD+ <=> (2S)-2-Isopropyl-3-oxosuccinate + NADH + H+ (R04426, EC 1.1.1.85). Catalysed by 3-isopropylmalate dehydrogenase: leuB (BN877_I2879). Then: 4-Methyl-2-oxopentanoate + CO2 <=> (2S)-2-Isopropyl-3-oxosuccinate (R01652). Non-enzymatic.

## Isoleucine biosynthesis, pyruvate => 2-oxobutanoate (module M00535, partly present)
Step 1: Pyruvate => (R)-2-Methylmalate. Reaction R07399.
Step 2: (R)-2-Methylmalate => 2-Methylmaleate. (R)-2-Methylmalate <=> 2-Methylmaleate + H2O (R03896, EC 4.2.1.35). Catalysed by 3-isopropylmalate/(R)-2-methylmalate dehydratase large subunit: leuC; 3-isopropylmalate/(R)-2-methylmalate dehydratase small subunit: leuD.
Step 3: 2-Methylmaleate => D-erythro-3-Methylmalate. 2-Methylmaleate + H2O <=> D-erythro-3-Methylmalate (R03898, EC 4.2.1.35). Catalysed by 3-isopropylmalate/(R)-2-methylmalate dehydratase large subunit: leuC; 3-isopropylmalate/(R)-2-methylmalate dehydratase small subunit: leuD.
Step 4: D-erythro-3-Methylmalate => 2-Oxobutanoate. 2-Oxobutanoate + CO2 + NADH + H+ <=> D-erythro-3-Methylmalate + NAD+ (R00994, EC 1.1.1.85). Catalysed by 3-isopropylmalate dehydrogenase: leuB.

## Further reactions
  L-Aspartate => 4-Phospho-L-aspartate. ATP + L-Aspartate <=> ADP + 4-Phospho-L-aspartate (R00480, EC 2.7.2.4). Catalysed by aspartate kinase: lysC (BN877_II1302).
  4-Phospho-L-aspartate => L-Aspartate 4-semialdehyde. L-Aspartate 4-semialdehyde + Orthophosphate + NADP+ <=> 4-Phospho-L-aspartate + NADPH + H+ (R02291, EC 1.2.1.11). Catalysed by aspartate-semialdehyde dehydrogenase: asd (BN877_I2571).
  Links 2-Oxoglutarate + L-Phenylalanine and L-Glutamate + Phenylpyruvate. L-Phenylalanine + 2-Oxoglutarate <=> Phenylpyruvate + L-Glutamate (R00694, EC 2.6.1.1). Catalysed by aspartate aminotransferase: aatA1 (BN877_I2267), aatA2 (BN877_II1318), aatA3 (BN877_p0583).
  Links 2-Oxoglutarate + L-Tyrosine and L-Glutamate + 3-(4-Hydroxyphenyl)pyruvate. L-Tyrosine + 2-Oxoglutarate <=> 3-(4-Hydroxyphenyl)pyruvate + L-Glutamate (R00734, EC 2.6.1.1). Catalysed by aspartate aminotransferase: aatA1, aatA2, aatA3.
  2-Oxoglutarate => Succinyl-CoA. 2-Oxoglutarate + CoA + NAD+ <=> Succinyl-CoA + CO2 + NADH + H+ (R08549, EC 1.2.1.105). Catalysed by 2-oxoglutarate dehydrogenase E1 component: sucA (BN877_I2721); dihydrolipoyl dehydrogenase: lpdA1 (BN877_I1392), lpdA2 (BN877_I2717); 2-oxoglutarate dehydrogenase E2 component (dihydrolipoamide succinyltransferase): sucB (BN877_I2720).
  2-Oxoadipate => Glutaryl-CoA. 2-Oxoadipate + CoA + NAD+ <=> Glutaryl-CoA + CO2 + NADH + H+ (R01933, EC 1.2.1.-). Catalysed by dihydrolipoyl dehydrogenase: lpdA1, lpdA2; 2-oxoglutarate dehydrogenase E2 component (dihydrolipoamide succinyltransferase): sucB.
  Pyruvate => Acetyl-CoA. Pyruvate + CoA + NAD+ <=> Acetyl-CoA + CO2 + NADH + H+ (R00209, EC 1.2.1.104). Catalysed by pyruvate dehydrogenase E1 component subunit alpha: pdhA (BN877_I1388); pyruvate dehydrogenase E1 component subunit beta: pdhB (BN877_I1389); pyruvate dehydrogenase E1 component: BN877_p0352; dihydrolipoyl dehydrogenase: lpdA1, lpdA2; pyruvate dehydrogenase E2 component (dihydrolipoyllysine-residue acetyltransferase): pdhC (BN877_I1390).
  3-Methyl-2-oxobutanoic acid => 2-Methylpropanoyl-CoA. 3-Methyl-2-oxobutanoic acid + CoA + NAD+ <=> 2-Methylpropanoyl-CoA + CO2 + NADH + H+ (R01210, EC 1.2.1.25). Catalysed by 2-oxoisovalerate dehydrogenase E1 component subunit alpha: bkdA1 (BN877_II0489); 2-oxoisovalerate dehydrogenase E1 component subunit beta: bkdA2 (BN877_II0488); dihydrolipoyl dehydrogenase: lpdA1, lpdA2; 2-oxoisovalerate dehydrogenase E2 component (dihydrolipoyl transacylase): bkdB (BN877_II0487).
  2-Oxobutanoate <=> (S)-2-Aminobutanoate. (S)-2-Aminobutanoate + 2-Oxoglutarate <=> 2-Oxobutanoate + L-Glutamate (R10991, EC 2.6.1.42). Catalysed by branched-chain amino acid aminotransferase: BN877_I0856.
  (S)-3-Methyl-2-oxopentanoic acid => (S)-2-Methylbutanoyl-CoA. (S)-3-Methyl-2-oxopentanoic acid + CoA + NAD+ <=> (S)-2-Methylbutanoyl-CoA + CO2 + NADH + H+ (R03171, EC 1.2.1.25). Catalysed by 2-oxoisovalerate dehydrogenase E1 component subunit alpha: bkdA1; 2-oxoisovalerate dehydrogenase E1 component subunit beta: bkdA2; dihydrolipoyl dehydrogenase: lpdA1, lpdA2; 2-oxoisovalerate dehydrogenase E2 component (dihydrolipoyl transacylase): bkdB.
  Oxaloacetate <=> L-Aspartate. L-Aspartate + 2-Oxoglutarate <=> Oxaloacetate + L-Glutamate (R00355, EC 2.6.1.1). Catalysed by aspartate aminotransferase: aatA1, aatA2, aatA3.
  alpha-Isopropylmalate => (2R,3S)-3-Isopropylmalate. (2R,3S)-3-Isopropylmalate <=> alpha-Isopropylmalate (R10170, EC 4.2.1.33). Catalysed by 3-isopropylmalate/(R)-2-methylmalate dehydratase large subunit: leuC; 3-isopropylmalate/(R)-2-methylmalate dehydratase small subunit: leuD.
  (2R,3S)-3-Isopropylmalate => 4-Methyl-2-oxopentanoate. (2R,3S)-3-Isopropylmalate + NAD+ <=> 4-Methyl-2-oxopentanoate + CO2 + NADH + H+ (R10052, EC 1.1.1.85). Catalysed by 3-isopropylmalate dehydrogenase: leuB.
  4-Methyl-2-oxopentanoate <=> L-Leucine. L-Leucine + 2-Oxoglutarate <=> 4-Methyl-2-oxopentanoate + L-Glutamate (R01090, EC 2.6.1.42). Catalysed by branched-chain amino acid aminotransferase: BN877_I0856.
  4-Methyl-2-oxopentanoate => 3-Methylbutanoyl-CoA. 4-Methyl-2-oxopentanoate + CoA + NAD+ <=> 3-Methylbutanoyl-CoA + CO2 + NADH + H+ (R01651, EC 1.2.1.25). Catalysed by 2-oxoisovalerate dehydrogenase E1 component subunit alpha: bkdA1; 2-oxoisovalerate dehydrogenase E1 component subunit beta: bkdA2; dihydrolipoyl dehydrogenase: lpdA1, lpdA2; 2-oxoisovalerate dehydrogenase E2 component (dihydrolipoyl transacylase): bkdB.
  2-(2'-Methylthio)ethylmalic acid <=> 3-(2'-Methylthio)ethylmalic acid (R08620, EC 4.2.1.170). Catalysed by 3-isopropylmalate/(R)-2-methylmalate dehydratase large subunit: leuC.
  Links 2-Oxo-5-methylthiopentanoic acid and Homomethionine. 2-Oxo-5-methylthiopentanoic acid + L-Amino acid <=> Homomethionine + 2-Oxo acid (R08622, EC 2.6.1.-). Catalysed by branched-chain amino acid aminotransferase: BN877_I0856.
  2-(3'-Methylthio)propylmalic acid <=> 3-(3'-Methylthio)propylmalic acid (R08624, EC 4.2.1.170). Catalysed by 3-isopropylmalate/(R)-2-methylmalate dehydratase large subunit: leuC.
  Links 2-Oxo-6-methylthiohexanoic acid and Dihomomethionine. 2-Oxo-6-methylthiohexanoic acid + L-Amino acid <=> Dihomomethionine + 2-Oxo acid (R08626, EC 2.6.1.-). Catalysed by branched-chain amino acid aminotransferase: BN877_I0856.
  2-(4'-Methylthio)butylmalic acid <=> 3-(4'-Methylthio)butylmalic acid (R08628, EC 4.2.1.170). Catalysed by 3-isopropylmalate/(R)-2-methylmalate dehydratase large subunit: leuC.
  2-(5'-Methylthio)pentylmalic acid <=> 3-(5'-Methylthio)pentylmalic acid (R08634, EC 4.2.1.170). Catalysed by 3-isopropylmalate/(R)-2-methylmalate dehydratase large subunit: leuC.
  2-(6'-Methylthio)hexylmalic acid <=> 3-(6'-Methylthio)hexylmalic acid (R08641, EC 4.2.1.170). Catalysed by 3-isopropylmalate/(R)-2-methylmalate dehydratase large subunit: leuC.
  2-(7'-Methylthio)heptylmalic acid <=> 3-(7'-Methylthio)heptylmalic acid (R08645, EC 4.2.1.170). Catalysed by 3-isopropylmalate/(R)-2-methylmalate dehydratase large subunit: leuC.

## Modules complete in this genome
  Valine/isoleucine biosynthesis, pyruvate => valine / 2-oxobutanoate => isoleucine (M00019)
  Ornithine biosynthesis, glutamate => ornithine (M00028)
  Citrate cycle, first carbon oxidation, oxaloacetate => 2-oxoglutarate (M00010)
  Citrate cycle, second carbon oxidation, 2-oxoglutarate => oxaloacetate (M00011)
  Leucine biosynthesis, 2-oxoisovalerate => 2-oxoisocaproate (M00432)
  Pyruvate oxidation, pyruvate => acetyl-CoA (M00307)
